Model Exported from COBRA Toolbox (CarolinSchulte/bacteroid-metabolism): Glutamine, glutamate, aspartate, asparagine, arginine, proline metabolism
Organism: an organism or community that the file does not name
3 reactions and 3 genes.

1. aspartate aminotransferase - APT activity (rxn05951), EC 2.6.1.12
   Pyruvate + L-Aspartate → Oxaloacetate + L-Alanine  (cytosol_0)
   Genes: RL_RS17735
   Note: AatA1 detected in bacteroid proteome; essential for symbiosis according to Lodwig et al. 2003; secondary APT activity measured by A. Bourdes (unpublished), reverse APT activity negligible

2. aspartate aminotransferase - GOT activity (rxn02339), EC 2.6.1.1
   2-Oxoglutarate + L-Aspartate ⇌ L-Glutamate + Oxaloacetate  (cytosol_0)
   Genes: RL_RS17735
   Note: AatA1 detected in bacteroid proteome; essential for symbiosis according to Lodwig et al. 2003

3. glutamate synthase (NADPH) (GOGAT) (rxn00085), EC 1.4.1.13
   NADP + 2 L-Glutamate ⇌ NADPH + 2-Oxoglutarate + L-Glutamine + H+  (cytosol_0)
   Genes: RL_RS21075 and RL_RS21080
   Note: The GS-GOGAT system is strongly down-regulated in bacteroids, but GltD and GltB were detected in the bacteroid proteome and was included for simulations concering ammonia assimilation; insertions in both genes cause growth defects on minimal media according to Wheatley et al. 2017

Genes: RL_RS21075, RL_RS21080, RL_RS17735